Biosynthesis of nucleotide sugars - Pseudarthrobacter sp. So.54
KEGG pathway psso01250
Organism: Pseudarthrobacter sp. So.54 (Prokaryotes > Bacteria > Actinomycetota > Pseudarthrobacter)
The steps and any description are KEGG's general ones. This genome's genes are matched to them by orthology.
Only part of this genome's gene assignments is listed here.
Class: Pathway map

Reactions
D-Glucose 1-phosphate => UDP-glucose. UTP + D-Glucose 1-phosphate <=> Diphosphate + UDP-glucose (R00289, EC 2.7.7.9). Catalysed by UTP--glucose-1-phosphate uridylyltransferase: galU (ACOM2C_07830), galU (ACOM2C_09190).
alpha-D-Galactose => alpha-D-Galactose 1-phosphate. ATP + alpha-D-Galactose <=> ADP + alpha-D-Galactose 1-phosphate (R01092, EC 2.7.1.6). Catalysed by galactokinase: galK (ACOM2C_10260).
UDP-N-acetyl-alpha-D-glucosamine <=> UDP-N-acetyl-D-mannosamine (R00420, EC 5.1.3.14). Catalysed by UDP-N-acetylglucosamine 2-epimerase (non-hydrolysing): wecB (ACOM2C_05440).
